One subsystem of SRR9274793.asm1 (Gibbons-Lab/2021_microbiome_course_data), a genome-scale metabolic model of an organism or community that the file does not name: 3 reactions and 2 genes.
The model file names no subsystems; reactions are grouped by the subsystem or pathway that their identifiers have in BiGG, VMH, KEGG or MetaCyc, so a group may be only a fragment of its pathway.

1. Deamino-NAD+ nucleotidohydrolase, EC 3.6.1.22, 3.6.1.9
   Deamino-NAD+ + H2O => AMP + 2 H+ + Nicotinate D-ribonucleotide  (cytosol)
   Genes: k141_58_40
   KEGG R03004; MetaNetX MNXR97624

2. Nicotinate-mononucleotide adenylyltransferase, EC 6.3.5.1
   ATP + Deamino-NAD+ + L-Glutamine + H2O => AMP + L-Glutamate + H+ + Nicotinamide adenine dinucleotide + Diphosphate  (cytosol)
   Genes: k141_206_14
   Rhea 24384, 24385; KEGG R00257; MetaNetX MNXR97678

3. NMN synthetase, EC 2.4.2.12
   H+ + Nicotinamide + 5-Phospho-alpha-D-ribose 1-diphosphate => NMN + Diphosphate  (cytosol)
   Rhea 16149, 16150; KEGG R01271; MetaNetX MNXR101911

Subsystem: NAD Metabolism